Cardiolipin Biosynthesis CL(18:0/18:2(9Z,12Z)/20:1(11Z)/22:0) (SMP0081425, PW082441)

Organism: Arabidopsis thaliana
Category: Metabolite Pathway / Metabolic

Description:
Cardiolipin (CL) is an important component of the inner mitochondrial membrane, and it is essential for the optimal function of numerous enzymes that are involved in mitochondrial energy metabolism (Wikipedia). Cardiolipin biosynthesis occurs mainly in the mitochondria. All membrane-localized enzymes are coloured dark green in the image. First, dihydroxyacetone phosphate (or glycerone phosphate) from glycolysis is used by the chloroplastic enzyme glycerol-3-phosphate dehydrogenase [NAD(+)] to synthesize sn-glycerol 3-phosphate. Second, the mitochondrial enzyme glycerol-3-phosphate acyltransferase esterifies an acyl-group to the sn-1 position of sn-glycerol 3-phosphate to form 1-acyl-sn-glycerol 3-phosphate (lysophosphatidic acid or LPA). Third, the enzyme 1-acyl-sn-glycerol-3-phosphate acyltransferase converts LPA into phosphatidic acid (PA or 1,2-diacyl-sn-glycerol 3-phosphate) by esterifying an acyl-group to the sn-2 position of the glycerol backbone. PA is then transferred to the inner mitochondrial membrane to continue cardiolipin synthesis. Fourth, magnesium-dependent phosphatidate cytidylyltransferase catalyzes the conversion of PA into CDP-diacylglycerol. Fifth, CDP-diacylglycerol--glycerol-3-phosphate 3-phosphatidyltransferase synthesizes phosphatidylglycerophosphate (PGP). Sixth, phosphatidylglycerophosphatase and protein-tyrosine phosphatase dephosphorylates PGP to form phosphatidylglycerol (PG). Last, cardiolipin synthase catalyzes the synthesis of cardiolipin by transferring a phosphatidyl group from a second CDP-diacylglycerol to PG. It requires a divalent metal cation cofactor.

Steps:
1. NADH + Dihydroxyacetone phosphate + Hydrogen Ion => NAD + Glycerol 3-phosphate; catalyst: Glycerol-3-phosphate dehydrogenase [NAD(+)], chloroplastic (DHAPRD)
2. Stearoyl-CoA + Glycerol 3-phosphate => Coenzyme A + LPA(18:0/0:0); catalyst: glycerol-3-phosphate acyltransferase 1 (GPAT1)
3. Linoleoyl-CoA + LPA(18:0/0:0) => Coenzyme A + PA(18:0/18:2(9Z,12Z)); catalyst: 1-acyl-sn-glycerol-3-phosphate acyltransferase 3 (LPAT3)
4. Transport: PA(18:0/18:2(9Z,12Z)) [Mitochondrial Outer Membrane] => PA(18:0/18:2(9Z,12Z)) [Mitochondrial Inner Membrane]
5. Cytidine triphosphate + PA(18:0/18:2(9Z,12Z)) => CDP-DG(18:0/18:2(9Z,12Z)) + Pyrophosphate; catalyst: Phosphatidate cytidylyltransferase 1 (CDS1); EC 2.7.7.41
6. CDP-DG(18:0/18:2(9Z,12Z)) + Glycerol 3-phosphate => Cytidine monophosphate + PGP(18:0/18:2(9Z,12Z)); catalyst: CDP-diacylglycerol--glycerol-3-phosphate 3-phosphatidyltransferase 1, chloroplastic (PGP1); EC 2.7.8.5
7. Water + PGP(18:0/18:2(9Z,12Z)) => PG(18:0/18:2(9Z,12Z)) + Phosphate; catalyst: Putative dual specificity protein phosphatase DSP8 (AT2G35680)
8. PG(18:0/18:2(9Z,12Z)) + CDP-DG(20:1(11Z)/22:0) => Cytidine monophosphate + CL(18:0/18:2(9Z,12Z)/20:1(11Z)/22:0); catalyst: Cardiolipin synthase (CMP-forming), mitochondrial (CLS)

Linked pathways:
Glycolysis via Dihydroxyacetone phosphate

Proteins:
Cardiolipin synthase (CMP-forming), mitochondrial (CLS, Q93YW7); Phosphatidate cytidylyltransferase 1 (CDS1, O04928); 1-acyl-sn-glycerol-3-phosphate acyltransferase 3 (LPAT3, Q9SYC8); Putative dual specificity protein phosphatase DSP8 (AT2G35680, Q9ZQP1); glycerol-3-phosphate acyltransferase 1 (GPAT1, Q9SHJ5); CDP-diacylglycerol--glycerol-3-phosphate 3-phosphatidyltransferase 1, chloroplastic (PGP1, O80952); Glycerol-3-phosphate dehydrogenase [NAD(+)] 1, chloroplastic (DHAPRD, Q9SCX9)

Metabolites:
CDP-DG(18:0/18:2(9Z,12Z)); CDP-DG(20:1(11Z)/22:0); CL(18:0/18:2(9Z,12Z)/20:1(11Z)/22:0); Coenzyme A; Cytidine monophosphate; Cytidine triphosphate; Dihydroxyacetone phosphate; Glycerol 3-phosphate; Hydrogen Ion; LPA(18:0/0:0); Linoleoyl-CoA; NAD; NADH; PA(18:0/18:2(9Z,12Z)); PG(18:0/18:2(9Z,12Z)); PGP(18:0/18:2(9Z,12Z)); Phosphate; Pyrophosphate; Stearoyl-CoA; Water

References:
PMID 22409430, PMID 22303259, PMID 9628582, PMID 27862469, PMID 14593172, PMID 12897259, PMID 11130712, PMID 14993207, PMID 9085581, PMID 12068104, PMID 10617197